Organism: Yersinia bercovieri ATCC 43970
Category: Metabolite Pathway / Metabolic
Propagated by homology from SMP0001046

Description:
Phospholipids are membrane components in E. coli. The major phospholipids of E. coli are phosphatidylethanolamine, phosphatidylglycerol, and cardiolipin. All phospholipids contain sn-glycerol-3-phosphate esterified with fatty acids at the sn-1 and sn-2 positions. The reaction starts from a glycerone phosphate (dihydroxyacetone phosphate) produced in glycolysis. The glycerone phosphate is transformed into an sn-glycerol 3-phosphate (glycerol 3 phosphate) by NADPH-driven glycerol-3-phosphate dehydrogenase. sn-Glycerol 3-phosphate is transformed to a 1-acyl-sn-glycerol 3-phosphate (lysophosphatidic acid). This can be achieved by an sn-glycerol-3-phosphate acyltransferase that interacts either with a long-chain acyl-CoA or with an acyl-[acp]. The 1-acyl-sn-glycerol 3-phosphate is transformed into a 1,2-diacyl-sn-glycerol 3-phosphate (phosphatidic acid) through a 1-acylglycerol-3-phosphate O-acyltransferase. This compound is then converted into a CPD-diacylglycerol through a CTP phosphatidate cytididyltransferase. CPD-diacylglycerol can be transformed either into an L-1-phosphatidylserine or an L-1-phosphatidylglycerol-phosphate through a phosphatidylserine synthase or a phosphatidylglycerophosphate synthase, respectively. The L-1-phosphatidylserine transforms into L-1-phosphatidylethanolamine through a phosphatidylserine decarboxylase. On the other hand, L-1-phosphatidylglycerol-phosphate gets transformed into an L-1-phosphatidyl-glycerol through a phosphatidylglycerophosphatase. These 2 products combine to produce a cardiolipin and an ethanolamine. The L-1 phosphatidyl-glycerol can also interact with cardiolipin synthase resulting in a glycerol and a cardiolipin.

Pathway: Phospholipid Biosynthesis CL(14:0/15:0cycw5/17:0cycw7/14:0) (SMP0611679)